Transport, Inner Membrane in Enterococcus faecalis
Subsystem of Enterococcus_faecalis (RamanLab/Metabolic-Modelling-of-the-ISS-Microbiome), a genome-scale metabolic model of Enterococcus faecalis. It holds 21 reactions and 37 genes.
The model file names no subsystems; reactions are grouped by the subsystem or pathway that their identifiers have in BiGG, VMH, KEGG or MetaCyc, so a group may be only a fragment of its pathway.

- Phosphoenolpyruvate [cytosol] + D-Fructose [extracellular space] <-> Pyruvate [cytosol] + D-fructose-1-phosphate [cytosol]. D-fructose transport via PEP:Pyr PTS, encoded by EF0710 and EF0717.
- Phosphoenolpyruvate [cytosol] + Maltose [extracellular space] <-> Pyruvate [cytosol] + maltose-6-phosphate [cytosol]. maltose transport via PEP:Pyr PTS, encoded by EF0710 and EF0028 and EF0958.
- Phosphoenolpyruvate [cytosol] + Dulcose [extracellular space] <-> Pyruvate [cytosol] + Galactitol 1-phosphate [cytosol]. Galactitol transport via PEP:Pyr PTS, encoded by EF0710.
- Phosphoenolpyruvate [cytosol] + Ursin [extracellular space] <-> Pyruvate [cytosol] + Arbutin-6P [cytosol]. arbutin transport via PEP:Pyr PTS, encoded by EF2598 and EF0270 and EF0710.
- Phosphoenolpyruvate [cytosol] + Sorbitol [extracellular space] <-> Pyruvate [cytosol] + Sorbitol 6-phosphate [cytosol]. D-sorbitol transport via PEP:Pyr PTS, encoded by EF0710 and EF3305 and EF3307.
- Phosphoenolpyruvate [cytosol] + D-Mannose [extracellular space] <-> Pyruvate [cytosol] + D-mannose-6-phosphate [cytosol]. D-mannose transport via PEP:Pyr PTS, encoded by (EF3029 and EF0022 and EF3213 and EF1952) or (EF3030 and EF3033 and EF0710 and EF0021 and EF0019 and EF1953 and EF3031 and EF0020 and EF0457).
- D-Glucose [extracellular space] + Phosphoenolpyruvate [cytosol] <-> Pyruvate [cytosol] + D-glucose-6-phosphate [cytosol]. D-glucose transport via PEP:Pyr PTS, encoded by EF2438 or (EF0710 and EF2438) or (EF0958 and EF0028).
- Phosphoenolpyruvate [cytosol] + TRHL [extracellular space] <-> Pyruvate [cytosol] + Trehalose 6-phosphate [cytosol]. trehalose transport via PEP:Pyr PTS, encoded by EF0710 and EF2213.
- L-Arginine [extracellular space] + Ornithine [cytosol] <-> L-Arginine [cytosol] + Ornithine [extracellular space]. arginine/ornithine antiporter, encoded by EF0108 and EF1797.
- H2O [cytosol] + ATP [cytosol] + Spermidine [extracellular space] -> ADP [cytosol] + Phosphate [cytosol] + H+ [cytosol] + Spermidine [cytosol]. spermidine transport via ABC system (EC 3.6.3.31), encoded by EF2174.
- H2O [cytosol] + ATP [cytosol] + D-Methionine [extracellular space] -> ADP [cytosol] + Phosphate [cytosol] + H+ [cytosol] + D-Methionine [cytosol]. D-methionine transport via ABC system (EC 7.4.2.j), encoded by EF2081 and EF2496 and EF2497 and EF2080 and EF3198.
- H2O [cytosol] + ATP [cytosol] + Putrescine [extracellular space] -> ADP [cytosol] + Phosphate [cytosol] + H+ [cytosol] + Putrescine [cytosol]. putrescine transport via ABC system (EC 3.6.3.31), encoded by EF2174.
- H+ [extracellular space] + XAN [extracellular space] <-> H+ [cytosol] + XAN [cytosol]. Xanthine ion-coupled transport (EC 2.A.40.-.-), encoded by EF2364.
- H+ [extracellular space] + Cytosine [extracellular space] <-> H+ [cytosol] + Cytosine [cytosol]. cytosine transport in via proton symport, encoded by EF3277.
- H2O [cytosol] + ATP [cytosol] + BET [extracellular space] -> ADP [cytosol] + Phosphate [cytosol] + H+ [cytosol] + BET [cytosol]. Glycine betaine transport via ABC system (EC 3.A.1.12.-), encoded by (EF0675 and EF0674) or EF0674.
- Mn2+ [extracellular space] + H+ [extracellular space] -> Mn2+ [cytosol] + H+ [cytosol]. manganese transport in via proton symport (EC 2.A.55.-.-), encoded by EF1901 and EF1057.
- H2O [cytosol] + ATP [cytosol] + crotonobetaine [extracellular space] -> ADP [cytosol] + Phosphate [cytosol] + H+ [cytosol] + crotonobetaine [cytosol]. Crotono-betaine ABC transport, encoded by EF0675 and EF0674.
- H2O [cytosol] + ATP [cytosol] + L-Glutamine [extracellular space] -> ADP [cytosol] + Phosphate [cytosol] + L-Glutamine [cytosol] + H+ [cytosol]. ATP phosphohydrolase (polar-amino-acid-importing) (EC 3.6.3.21, 7.4.2.1), encoded by EF1673.
- ATP [cytosol] + L-Isoleucine [extracellular space] + H2O [cytosol] -> ADP [cytosol] + H+ [cytosol] + L-Isoleucine [cytosol] + Phosphate [cytosol]. nonpolar-amino-acid-transporting ATPase (EC 3.6.3.22), no gene assigned.
- L-Tryptophan [extracellular space] + H+ [extracellular space] -> H+ [cytosol] + L-Tryptophan [cytosol]. L-tryptophan transport in via proton symport (EC 2.A.3.1.-), no gene assigned.
- ATP [cytosol] + L-Valine [extracellular space] + H2O [cytosol] -> ADP [cytosol] + H+ [cytosol] + Phosphate [cytosol] + L-Valine [cytosol]. nonpolar-amino-acid-transporting ATPase (EC 3.6.3.22), no gene assigned.